# De Novo Triacylglycerol Biosynthesis TG(i-20:0/17:0/18:0) (SMP0103798, PW104838)

Organism: Mus musculus
Category: Metabolic

## Summary
A triglyceride (TG, triacylglycerol, TAG, or triacylglyceride) is an ester derived from glycerol and three fatty acids. Triglycerides are the main constituents of body fat in humans and other animals, as well as vegetable fat. They are also present in the blood to enable the bidirectional transference of adipose fat and blood glucose from the liver, and are a major component of human skin oils (Wikipedia). De novo biosynthesis of triglycerides is also known as the phosphatidic acid pathway, and it is mainly associated with the liver and adipose tissue. All membrane-localized enzymes are coloured dark green in the image. First, dihydroxyacetone phosphate (or glycerone phosphate) from glycolysis is used by the cytosolic enzyme glycerol-3-phosphate dehydrogenase [NAD(+)] to synthesize sn-glycerol 3-phosphate. Second, the mitochondrial outer membrane enzyme glycerol-3-phosphate acyltransferase esterifies an acyl-group to the sn-1 position of sn-glycerol 3-phosphate to form 1-acyl-sn-glycerol 3-phosphate (lysophosphatidic acid or LPA). The next three steps are localized to the endoplasmic reticulum membrane. The enzyme 1-acyl-sn-glycerol-3-phosphate acyltransferase converts LPA into phosphatidic acid (1,2-diacyl-sn-glycerol 3-phosphate) by esterifying an acyl-group to the sn-2 position of the glycerol backbone. Next, magnesium-dependent phosphatidate phosphatase catalyzes the conversion of phosphatidic acid into diacylglycerol. Last, the enzyme diacylglycerol O-acyltransferase synthesizes triacylglycerol from diacylglycerol and a fatty acyl-CoA.

## Reactions
1. NADH + Dihydroxyacetone phosphate + Hydrogen Ion => NAD + Glycerol 3-phosphate; catalyst: Glycerol-3-phosphate dehydrogenase [NAD(+)], cytoplasmic (Gpd1)
2. Isoeicosanoyl-CoA + Glycerol 3-phosphate => Coenzyme A + LPA(i-20:0/0:0); catalyst: Glycerol-3-phosphate acyltransferase 1, mitochondrial (Gpam)
3. Transport: LPA(i-20:0/0:0) [Mitochondrial Outer Membrane] => LPA(i-20:0/0:0) [Endoplasmic Reticulum Membrane]
4. Heptadecanoyl-CoA + LPA(i-20:0/0:0) => Coenzyme A + PA(i-20:0/17:0); catalyst: 1-acyl-sn-glycerol-3-phosphate acyltransferase beta (Agpat2)
5. Water + PA(i-20:0/17:0) => DG(i-20:0/17:0/0:0) + Phosphate; catalyst: Phosphatidate phosphatase LPIN1 (Lpin1)
6. Stearoyl-CoA + DG(i-20:0/17:0/0:0) => Coenzyme A + TG(i-20:0/17:0/18:0); catalyst: Diacylglycerol O-acyltransferase 1 (Dgat1)

## Linked pathways
Glycolysis via Dihydroxyacetone phosphate

## Proteins
Diacylglycerol O-acyltransferase 1 (Dgat1, Q9Z2A7); Glycerol-3-phosphate acyltransferase 1, mitochondrial (Gpam, Q61586); Phosphatidate phosphatase LPIN1 (Lpin1, Q91ZP3); 1-acyl-sn-glycerol-3-phosphate acyltransferase beta (Agpat2, Q8K3K7); Glycerol-3-phosphate dehydrogenase [NAD(+)], cytoplasmic (Gpd1, P13707)

## Metabolites
Coenzyme A; DG(i-20:0/17:0/0:0); Dihydroxyacetone phosphate; Glycerol 3-phosphate; Heptadecanoyl-CoA; Hydrogen Ion; Isoeicosanoyl-CoA; LPA(i-20:0/0:0); NAD; NADH; PA(i-20:0/17:0); Phosphate; Stearoyl-CoA; TG(i-20:0/17:0/18:0); Water